One subsystem of Burkholderia.gladioli_13_model (LanCong07/maize), a genome-scale metabolic model of Burkholderia gladioli: 42 reactions and 1 gene.
The model file names no subsystems; reactions are grouped by the subsystem or pathway that their identifiers have in BiGG, VMH, KEGG or MetaCyc, so a group may be only a fragment of its pathway.

1. L-alanine transport via ABC system
   L-Alanine [extracellular space] + ATP [cytosol] + H2O [cytosol] => ADP [cytosol] + L-Alanine [cytosol] + H+ [cytosol] + Phosphate [cytosol]
   Genes: bin2_fa_53
   MetaNetX MNXR95703

2. AMP transport inout via proton symport
   AMP [extracellular space] + H+ [extracellular space] => AMP [cytosol] + H+ [cytosol]
   MetaNetX MNXR95831

3. L arginine phosphate transport inout via proton symport
   L Arginine phosphate [extracellular space] + H+ [extracellular space] <=> L Arginine phosphate [cytosol] + H+ [cytosol]
   MetaNetX MNXR95947

4. L-aspartate transport via ABC system, EC 3.6.3.21
   L-Aspartate [extracellular space] + ATP [cytosol] + H2O [cytosol] => ADP [cytosol] + L-Aspartate [cytosol] + H+ [cytosol] + Phosphate [cytosol]
   Genes: bin2_fa_53
   Rhea 29039, 29040; MetaNetX MNXR96103

5. CMP transport inout via proton symport
   CMP [extracellular space] + H+ [extracellular space] => CMP [cytosol] + H+ [cytosol]
   MetaNetX MNXR96805

6. Cobalt transport via ABC system
   ATP [cytosol] + Co2+ [extracellular space] + H2O [cytosol] => ADP [cytosol] + Co2+ [cytosol] + H+ [cytosol] + Phosphate [cytosol]
   Rhea 32779, 32780; MetaNetX MNXR96862

7. L-cysteine transport via ABC system, EC 3.6.3.21
   ATP [cytosol] + L-Cysteine [extracellular space] + H2O [cytosol] => ADP [cytosol] + L-Cysteine [cytosol] + H+ [cytosol] + Phosphate [cytosol]
   Genes: bin2_fa_53
   Rhea 29783, 29784; MetaNetX MNXR97025

8. Copper transport via ABC system, EC 3.6.3.4
   ATP [cytosol] + Copper [extracellular space] + H2O [cytosol] => ADP [cytosol] + Copper [cytosol] + H+ [cytosol] + Phosphate [cytosol]
   Rhea 10376, 10377; MetaNetX MNXR96952

9. DTMP transport inout via proton symport
   DTMP [extracellular space] + H+ [extracellular space] => DTMP [cytosol] + H+ [cytosol]
   MetaNetX MNXR97805

10. Ethanolamine transport inout via proton symport
   Ethanolamine [extracellular space] + H+ [extracellular space] => Ethanolamine [cytosol] + H+ [cytosol]
   MetaNetX MNXR97975

11. Iron (II) transport via ABC system
   ATP [cytosol] + Fe2+ [extracellular space] + H2O [cytosol] => ADP [cytosol] + Fe2+ [cytosol] + H+ [cytosol] + Phosphate [cytosol]
   MetaNetX MNXR99504

12. Iron (III) transport via ABC system, EC 3.6.3.30
   ATP [cytosol] + Iron (Fe3+) [extracellular space] + H2O [cytosol] => ADP [cytosol] + Iron (Fe3+) [cytosol] + H+ [cytosol] + Phosphate [cytosol]
   Rhea 12332, 12333; MetaNetX MNXR99525

13. Folate transport via proton simport
   Folate [extracellular space] + H+ [extracellular space] => Folate [cytosol] + H+ [cytosol]
   MetaNetX MNXR99612

14. Galactarate transport in via proton symport
   D Galactarate [extracellular space] + H+ [extracellular space] => D Galactarate [cytosol] + H+ [cytosol]
   MetaNetX MNXR99962

15. L-glutamine transport via ABC system, EC 3.6.3.21
   ATP [cytosol] + L-Glutamine [extracellular space] + H2O [cytosol] => ADP [cytosol] + L-Glutamine [cytosol] + H+ [cytosol] + Phosphate [cytosol]
   Genes: bin2_fa_53
   Rhea 29895, 29896; MetaNetX MNXR100258

16. L-glutamate transport via ABC system, EC 3.6.3.21
   ATP [cytosol] + L-Glutamate [extracellular space] + H2O [cytosol] => ADP [cytosol] + L-Glutamate [cytosol] + H+ [cytosol] + Phosphate [cytosol]
   Genes: bin2_fa_53
   Rhea 29035, 29036; MetaNetX MNXR100299

17. Glycine transport via ABC system
   ATP [cytosol] + Glycine [periplasm] + H2O [cytosol] => ADP [cytosol] + Glycine [cytosol] + H+ [cytosol] + Phosphate [cytosol]
   Genes: bin2_fa_53
   MetaNetX MNXR100367

18. GMP transport inout via proton symport
   GMP [extracellular space] + H+ [extracellular space] => GMP [cytosol] + H+ [cytosol]
   MetaNetX MNXR100385

19. Glutathione transport
   ATP [cytosol] + Reduced glutathione [extracellular space] + H2O [cytosol] => ADP [cytosol] + Reduced glutathione [cytosol] + H+ [cytosol] + Phosphate [cytosol]
   Genes: bin2_fa_53

20. L-histidine transport via ABC system, EC 3.6.3.21
   ATP [cytosol] + H2O [cytosol] + L-Histidine [extracellular space] => ADP [cytosol] + H+ [cytosol] + L-Histidine [cytosol] + Phosphate [cytosol]
   Genes: bin2_fa_53
   Rhea 29891, 29892; MetaNetX MNXR100644

21. L-isoleucine transport via ABC system
   ATP [cytosol] + H2O [cytosol] + L-Isoleucine [extracellular space] => ADP [cytosol] + H+ [cytosol] + L-Isoleucine [cytosol] + Phosphate [cytosol]
   Genes: bin2_fa_53
   Rhea 29819, 29820; MetaNetX MNXR100821

22. L isoleucine reversible transport via proton symport
   H+ [extracellular space] + L-Isoleucine [extracellular space] => H+ [cytosol] + L-Isoleucine [cytosol]
   MetaNetX MNXR100822

23. Potassium ABC transporter, EC 3.6.3.10, 3.6.3.12
   ATP [cytosol] + H2O [cytosol] + Potassium [extracellular space] => ADP [cytosol] + H+ [cytosol] + Potassium [cytosol] + Phosphate [cytosol]
   Rhea 16777, 16778; MetaNetX MNXR100657

24. L-leucine transport via ABC system
   ATP [cytosol] + H2O [cytosol] + L-Leucine [extracellular space] => ADP [cytosol] + H+ [cytosol] + L-Leucine [cytosol] + Phosphate [cytosol]
   Genes: bin2_fa_53
   Rhea 29807, 29808; MetaNetX MNXR101054

25. L leucine reversible transport via proton symport
   H+ [extracellular space] + L-Leucine [extracellular space] => H+ [cytosol] + L-Leucine [cytosol]
   MetaNetX MNXR101055

26. L-methionine transport via ABC system
   ATP [cytosol] + H2O [cytosol] + L-Methionine [extracellular space] => ADP [cytosol] + H+ [cytosol] + L-Methionine [cytosol] + Phosphate [cytosol]
   Genes: bin2_fa_53
   Rhea 29779, 29780; MetaNetX MNXR101489

27. Manganese transport via ABC system, EC 3.6.3.35
   ATP [cytosol] + H2O [cytosol] + Manganese [extracellular space] => ADP [cytosol] + H+ [cytosol] + Manganese [cytosol] + Phosphate [cytosol]
   Rhea 17365, 17366; MetaNetX MNXR101680

28. Nitrate transport in via nitrite antiport
   Nitrite [cytosol] + Nitrate [extracellular space] => Nitrite [extracellular space] + Nitrate [cytosol]
   Rhea 28743, 28744; MetaNetX MNXR101995

29. Phosphoenolpyruvate transport in via proton symport
   H+ [extracellular space] + Phosphoenolpyruvate [extracellular space] => H+ [cytosol] + Phosphoenolpyruvate [cytosol]
   MetaNetX MNXR102493

30. ARApts
   Phosphoenolpyruvate [cytosol] + D-Xylose [extracellular space] => Pyruvate [cytosol] + D-Xylulose 5-phosphate [cytosol]

31. L-proline transport via ABC system
   ATP [cytosol] + H2O [cytosol] + L-Proline [extracellular space] => ADP [cytosol] + H+ [cytosol] + Phosphate [cytosol] + L-Proline [cytosol]
   Genes: bin2_fa_53
   Rhea 29815, 29816; MetaNetX MNXR103210

32. Riboflavin transport in via proton symport
   H+ [extracellular space] + Riboflavin C17H20N4O6 [extracellular space] => H+ [cytosol] + Riboflavin C17H20N4O6 [cytosol]
   MetaNetX MNXR104030

33. UMP transport in via proton symport
   H+ [extracellular space] + UMP [extracellular space] => H+ [cytosol] + UMP [cytosol]
   MetaNetX MNXR105126

34. L-valine transport via ABC system
   ATP [cytosol] + H2O [cytosol] + L-Valine [extracellular space] => ADP [cytosol] + H+ [cytosol] + Phosphate [cytosol] + L-Valine [cytosol]
   Genes: bin2_fa_53
   Rhea 29803, 29804; MetaNetX MNXR105187

35. L valine reversible transport via proton symport
   H+ [extracellular space] + L-Valine [extracellular space] => H+ [cytosol] + L-Valine [cytosol]
   MetaNetX MNXR105188

36. Zinc transport via ABC system, EC 3.6.3.5
   ATP [cytosol] + H2O [cytosol] + Zinc [extracellular space] => ADP [cytosol] + H+ [cytosol] + Phosphate [cytosol] + Zinc [cytosol]
   Rhea 29795, 29796; MetaNetX MNXR105281

37. Acetate reversible transport via proton symport
   Acetate [cytosol] + H+ [extracellular space] => Acetate [extracellular space] + H+ [cytosol]

38. Citrate transport via acetate antiport
   Acetate [extracellular space] + Citrate [cytosol] => Acetate [cytosol] + Citrate [extracellular space]
   MetaNetX MNXR96723

Boundary reactions, extracellular space, both ways: Coenzyme A; Chloride; Dihydroxyacetone.

Boundary reactions, cytosol, both ways: Indole 3 acetaldehyde.

Subsystem: Transport